Biosynthesis of unsaturated fatty acids in Saccharomyces cerevisiae S288C
Subsystem of The Consensus Genome-Scale Metabolic Model of Yeast (hongzhonglu/digital_cell_course), a genome-scale metabolic model of Saccharomyces cerevisiae S288C. It holds 33 reactions and 8 genes.

- H+ + NADPH + trans-but-2-enoyl-ACP → NADP(+) + butanoyl-ACP in the mitochondrion. enoyl-ACP reductase (butanoyl-ACP) (EC 1.3.1.104), encoded by ETR1. PMID 11509667.
- H+ + NADPH + trans-hex-2-enoyl-ACP → NADP(+) + hexanoyl-ACP in the mitochondrion. enoyl-ACP reductase (hexanoyl-ACP) (EC 1.3.1.104), encoded by ETR1. PMID 11509667.
- H+ + NADPH + trans-oct-2-enoyl-ACP → NADP(+) + octanoyl-ACP in the mitochondrion. enoyl-ACP reductase (octanoyl-ACP) (EC 1.3.1.104), encoded by ETR1. PMID 11509667.
- lauroyl-CoA + malonyl-CoA + H+ → CO2 + CoA + 3-oxotetradecanoyl-CoA in the endoplasmic reticulum membrane. elongase I (3-oxotetradecanoyl-CoA) (EC 2.3.1.199), encoded by ELO1. PMID 22345606.
- H+ + 3-oxotetradecanoyl-CoA + NADPH → NADP(+) + (S)-3-hydroxytetradecanoyl-CoA in the endoplasmic reticulum membrane. B-ketoacyl-CoA reductase ((S)-3-hydroxytetradecanoyl-CoA) (EC 1.1.1.330), encoded by IFA38. PMID 22345606.
- (S)-3-hydroxytetradecanoyl-CoA ⇌ H2O + trans-tetradec-2-enoyl-CoA in the endoplasmic reticulum membrane. B-hydroxyacyl-CoA dehydratase (trans-tetradec-2-enoyl-CoA) (EC 4.2.1.134), encoded by PHS1. PMID 22345606.
- H+ + NADPH + trans-tetradec-2-enoyl-CoA → myristoyl-CoA + NADP(+) in the endoplasmic reticulum membrane. trans-2-enoyl-CoA reductase (n-C14:0CoA) (EC 1.3.1.93), encoded by TSC13. PMID 22345606.
- malonyl-CoA + H+ + myristoyl-CoA → CO2 + CoA + 3-oxopalmitoyl-CoA in the endoplasmic reticulum membrane. elongase I (3-oxopalmitoyl-CoA) (EC 2.3.1.199), encoded by ELO1. PMID 22345606.
- H+ + 3-oxopalmitoyl-CoA + NADPH → NADP(+) + (S)-3-hydroxypalmitoyl-CoA in the endoplasmic reticulum membrane. B-ketoacyl-CoA reductase ((S)-3-hydroxypalmitoyl-CoA) (EC 1.1.1.330), encoded by IFA38. PMID 22345606.
- (S)-3-hydroxypalmitoyl-CoA ⇌ H2O + trans-hexadec-2-enoyl-CoA in the endoplasmic reticulum membrane. B-hydroxyacyl-CoA dehydratase (trans-hexadec-2-enoyl-CoA) (EC 4.2.1.134), encoded by PHS1. PMID 22345606.
- H+ + NADPH + trans-hexadec-2-enoyl-CoA → palmitoyl-CoA + NADP(+) in the endoplasmic reticulum membrane. trans-2-enoyl-CoA reductase (n-C16:0CoA) (EC 1.3.1.93), encoded by TSC13. PMID 22345606.
- H+ + palmitoyl-CoA + oxygen + NADH → 2 H2O + palmitoleoyl-CoA(4-) + NAD in the endoplasmic reticulum membrane. palmitoyl-CoA desaturase (n-C16:0CoA -> n-C16:1CoA), ER membrane (EC 1.14.19.1), encoded by OLE1. PMID 22345606.
- H+ + 3-oxooctadecanoyl-CoA + NADPH → NADP(+) + 3-hydroxyoctadecanoyl-CoA in the endoplasmic reticulum membrane. B-ketoacyl-CoA reductase (3-hydroxyoctadecanoyl-CoA) (EC 1.1.1.330), encoded by IFA38. PMID 22345606.
- 3-hydroxyoctadecanoyl-CoA ⇌ H2O + trans-octadec-2-enoyl-CoA in the endoplasmic reticulum membrane. B-hydroxyacyl-CoA dehydratase (trans-octadec-2-enoyl-CoA) (EC 4.2.1.134), encoded by PHS1. PMID 22345606.
- H+ + NADPH + trans-octadec-2-enoyl-CoA → stearoyl-CoA + NADP(+) in the endoplasmic reticulum membrane. trans-2-enoyl-CoA reductase (n-C18:0CoA) (EC 1.3.1.93), encoded by TSC13. PMID 22345606.
- malonyl-CoA + H+ + stearoyl-CoA → CO2 + CoA + 3-oxoicosanoyl-CoA in the endoplasmic reticulum membrane. elongase II or III (3-oxoicosanoyl-CoA) (EC 2.3.1.199), encoded by ELO2 or ELO3. PMID 22345606.
- H+ + 3-oxoicosanoyl-CoA + NADPH → NADP(+) + 3-hydroxyicosanoyl-CoA in the endoplasmic reticulum membrane. B-ketoacyl-CoA reductase (3-hydroxyicosanoyl-CoA) (EC 1.1.1.330), encoded by IFA38. PMID 22345606.
- 3-hydroxyicosanoyl-CoA ⇌ H2O + trans-icos-2-enoyl-CoA in the endoplasmic reticulum membrane. B-hydroxyacyl-CoA dehydratase (trans-icos-2-enoyl-CoA) (EC 4.2.1.134), encoded by PHS1. PMID 22345606.
- H+ + NADPH + trans-icos-2-enoyl-CoA → icosanoyl-CoA + NADP(+) in the endoplasmic reticulum membrane. trans-2-enoyl-CoA reductase (n-C20:0CoA) (EC 1.3.1.93), encoded by TSC13. PMID 22345606.
- malonyl-CoA + H+ + icosanoyl-CoA → CO2 + CoA + 3-oxodocosanoyl-CoA in the endoplasmic reticulum membrane. elongase II or III (3-oxodocosanoyl-CoA) (EC 2.3.1.199), encoded by ELO2 or ELO3. PMID 22345606.
- H+ + 3-oxodocosanoyl-CoA + NADPH → NADP(+) + 3-hydroxydocosanoyl-CoA in the endoplasmic reticulum membrane. B-ketoacyl-CoA reductase (3-hydroxydocosanoyl-CoA) (EC 1.1.1.330), encoded by IFA38. PMID 22345606.
- 3-hydroxydocosanoyl-CoA ⇌ H2O + trans-docos-2-enoyl-CoA in the endoplasmic reticulum membrane. B-hydroxyacyl-CoA dehydratase (trans-docos-2-enoyl-CoA) (EC 4.2.1.134), encoded by PHS1. PMID 22345606.
- H+ + NADPH + trans-docos-2-enoyl-CoA → docosanoyl-CoA + NADP(+) in the endoplasmic reticulum membrane. trans-2-enoyl-CoA reductase (n-C22:0CoA) (EC 1.3.1.93), encoded by TSC13. PMID 22345606.
- malonyl-CoA + H+ + docosanoyl-CoA → CO2 + CoA + 3-oxotetracosanoyl-CoA in the endoplasmic reticulum membrane. elongase II or III (3-oxotetracosanoyl-CoA) (EC 2.3.1.199), encoded by ELO2 or ELO3. PMID 22345606.
- H+ + 3-oxotetracosanoyl-CoA + NADPH → NADP(+) + 3-hydroxytetracosanoyl-CoA in the endoplasmic reticulum membrane. B-ketoacyl-CoA reductase (3-hydroxytetracosanoyl-CoA) (EC 1.1.1.330), encoded by IFA38. PMID 22345606. MetaNetX ID curated (PR #220)
- 3-hydroxytetracosanoyl-CoA → H2O + trans-tetracos-2-enoyl-CoA in the endoplasmic reticulum membrane. B-hydroxyacyl-CoA dehydratase (trans-tetracos-2-enoyl-CoA) (EC 4.2.1.134), encoded by PHS1. PMID 22345606. MetaNetX ID curated (PR #220) | rxnDirection curated (PR #227)
- H+ + NADPH + trans-tetracos-2-enoyl-CoA → tetracosanoyl-CoA + NADP(+) in the endoplasmic reticulum membrane. trans-2-enoyl-CoA reductase (n-C24:0CoA) (EC 1.3.1.93), encoded by TSC13. PMID 22345606.
- malonyl-CoA + H+ + tetracosanoyl-CoA → CO2 + CoA + 3-oxohexacosanoyl-CoA in the endoplasmic reticulum membrane. elongase III (3-oxohexacosanoyl-CoA) (EC 2.3.1.199), encoded by ELO3. PMID 22345606.
- H+ + 3-oxohexacosanoyl-CoA + NADPH → NADP(+) + (S)-3-hydroxyhexacosanoyl-CoA in the endoplasmic reticulum membrane. B-ketoacyl-CoA reductase ((S)-3-hydroxyhexacosanoyl-CoA) (EC 1.1.1.330), encoded by IFA38. PMID 22345606.
- (S)-3-hydroxyhexacosanoyl-CoA ⇌ H2O + trans-hexacos-2-enoyl-CoA in the endoplasmic reticulum membrane. B-hydroxyacyl-CoA dehydratase (trans-hexacos-2-enoyl-CoA) (EC 4.2.1.134), encoded by PHS1. PMID 22345606.
- H+ + NADPH + trans-hexacos-2-enoyl-CoA → NADP(+) + hexacosanoyl-CoA in the endoplasmic reticulum membrane. trans-2-enoyl-CoA reductase (n-C26:0CoA) (EC 1.3.1.93), encoded by TSC13. PMID 22345606.
- H+ + stearoyl-CoA + oxygen + NADH → 2 H2O + NAD + oleoyl-CoA in the endoplasmic reticulum membrane. stearoyl-CoA desaturase (n-C18:0CoA -> n-C18:1CoA), ER membrane (EC 1.14.19.1), encoded by OLE1. PMID 22345606.
- H2O + trans-2,cis-9-octadecadienoyl-CoA → CoA + H+ + (9Z,12Z)-octadecadienoate in the cytoplasm. palmitoyl-CoA hydrolase (EC 3.1.2.-, 3.1.2.2), no gene assigned. metabolites observed in metabolomics data (PR #156)

Genes: ETR1, ELO1, ELO2, ELO3, IFA38, PHS1, TSC13, OLE1